One subsystem of The Consensus Genome-Scale Metabolic Model of Yeast (tkn-tub/bioelectrodynamics), a genome-scale metabolic model of Saccharomyces cerevisiae S288C: 5 reactions and 1 gene.

reaction | equation | compartment | EC | gene rule | PMID
lignoceric acid transport, ER membrane-ER | lignoceric acid [endoplasmic reticulum membrane] <-> lignoceric acid [endoplasmic reticulum] | several | - | - | -
cerotic acid transport, ER membrane-ER | cerotic acid [endoplasmic reticulum membrane] <-> cerotic acid [endoplasmic reticulum] | several | - | - | -
ergosterol transport, ER-ER membrane | ergosterol [endoplasmic reticulum] <-> ergosterol [endoplasmic reticulum membrane] | several | - | - | -
phosphate transport, ER-ER membrane | phosphate [endoplasmic reticulum] -> phosphate [endoplasmic reticulum membrane] | several | - | - | -
Probable ATP-dependent permease | cholesterol [endoplasmic reticulum] <-> cholesterol [endoplasmic reticulum membrane] | several | - | ADP1 [YCR011C] | -

Subsystem: Transport [erm, er]